1196179.3 (emmamglass/PATHGENN): Exchange and demand reactions
Organism: Listeria monocytogenes serotype 1/2a str. 99-6370
51 reactions.

Boundary reactions, extracellular, both ways: L-Tyrosine; L-Valine; BIOT; Phosphate; H2O; L-Phenylalanine; Deoxyadenosine; L-Tryptophan; Fe2+; Na+; Pyridoxol; Nicotinamide; Thyminose; Deoxyuridine; Ca2+; Nitrate; L-Methionine; Tetrathionate; Thiamin; L-Histidine; Mn2+; Mg; L-Leucine; L-Proline; L-Glutamate; Riboflavin; Cl-; K+; Sulfate; Co2+; Trithionate; PAN; Folate; H+; Menaquinol 8; Sulfite; methymenaquinol 7; Nitrite; L-Alanine; L-Arginine; L-Asparagine; L-Aspartate; L-Cysteine; L-Glutamine; Glycine; L-Isoleucine; L-Lysine; L-Serine; L-Threonine; D-Glucose.
Boundary reactions, cytosol, leaves the system: Biomass.